Cardiolipin Biosynthesis CL(18:3(6Z,9Z,12Z)/20:0/20:3(8Z,11Z,14Z)/20:5(5Z,8Z,11Z,14Z,17Z)) (SMP0086466, PW087485)

Organism: Caenorhabditis elegans
Category: Metabolic

Description
Cardiolipin (CL) is an important component of the inner mitochondrial membrane where it constitutes about 20% of the total lipid composition. It is essential for the optimal function of numerous enzymes that are involved in mitochondrial energy metabolism (Wikipedia). Cardiolipin biosynthesis occurs mainly in the mitochondria, but there also exists an alternative synthesis route for CDP-diacylglycerol that takes place in the endoplasmic reticulum. This second route may supplement this pathway. All membrane-localized enzymes are coloured dark green in the image. First, dihydroxyacetone phosphate (or glycerone phosphate) from glycolysis is used by the cytosolic enzyme glycerol-3-phosphate dehydrogenase [NAD(+)] to synthesize sn-glycerol 3-phosphate. Second, the mitochondrial outer membrane enzyme glycerol-3-phosphate acyltransferase esterifies an acyl-group to the sn-1 position of sn-glycerol 3-phosphate to form 1-acyl-sn-glycerol 3-phosphate (lysophosphatidic acid or LPA). Third, the enzyme 1-acyl-sn-glycerol-3-phosphate acyltransferase converts LPA into phosphatidic acid (PA or 1,2-diacyl-sn-glycerol 3-phosphate) by esterifying an acyl-group to the sn-2 position of the glycerol backbone. PA is then transferred to the inner mitochondrial membrane to continue cardiolipin synthesis. Fourth, magnesium-dependent phosphatidate cytidylyltransferase catalyzes the conversion of PA into CDP-diacylglycerol. Fifth, CDP-diacylglycerol--glycerol-3-phosphate 3-phosphatidyltransferase synthesizes phosphatidylglycerophosphate (PGP). Sixth, phosphatidylglycerophosphatase and protein-tyrosine phosphatase dephosphorylates PGP to form phosphatidylglycerol (PG). Last, cardiolipin synthase catalyzes the synthesis of cardiolipin by transferring a phosphatidyl group from a second CDP-diacylglycerol to PG.

Reactions
1. NADH + Dihydroxyacetone phosphate + Hydrogen Ion => NAD + Glycerol 3-phosphate; enzyme: Glycerol-3-phosphate dehydrogenase [NAD(+)], cytoplasmic (gpdh-2)
2. gamma-Linolenoyl-CoA + Glycerol 3-phosphate => Coenzyme A + LPA(18:3(6Z,9Z,12Z)/0:0); enzyme: Probable glycerol-3-phosphate acyltransferase, mitochondrial (acl-6)
3. Eicosanoyl-CoA + LPA(18:3(6Z,9Z,12Z)/0:0) => Coenzyme A + PA(18:3(6Z,9Z,12Z)/20:0); enzyme: Putative 1-acyl-sn-glycerol-3-phosphate acyltransferase acl-1 (acl-1)
4. Transport: PA(18:3(6Z,9Z,12Z)/20:0) [Mitochondrial Outer Membrane] => PA(18:3(6Z,9Z,12Z)/20:0) [Mitochondrial Inner Membrane]
5. Cytidine triphosphate + PA(18:3(6Z,9Z,12Z)/20:0) => CDP-DG(18:3(6Z,9Z,12Z)/20:0) + Pyrophosphate; enzyme: Phosphatidate cytidylyltransferase (cdgs-1); EC 2.7.7.41
6. CDP-DG(18:3(6Z,9Z,12Z)/20:0) + Glycerol 3-phosphate => Cytidine monophosphate + PGP(18:3(6Z,9Z,12Z)/20:0); enzyme: CDP-diacylglycerol--glycerol-3-phosphate 3-phosphatidyltransferase (pgs-1); EC 2.7.8.5
7. Water + PGP(18:3(6Z,9Z,12Z)/20:0) => Phosphate + PG(18:3(6Z,9Z,12Z)/20:0); enzyme: Uncharacterized protein (F13D11.3)
8. CDP-DG(20:3(8Z,11Z,14Z)/20:5(5Z,8Z,11Z,14Z,17Z)) + PG(18:3(6Z,9Z,12Z)/20:0) => Cytidine monophosphate + CL(18:3(6Z,9Z,12Z)/20:0/20:3(8Z,11Z,14Z)/20:5(5Z,8Z,11Z,14Z,17Z)); enzyme: Probable cardiolipin synthase (CMP-forming) (crls-1)

Linked pathways
Glycolysis via Dihydroxyacetone phosphate

Proteins
Probable glycerol-3-phosphate dehydrogenase 2 (gpdh-2, P34517); Probable cardiolipin synthase (CMP-forming) (crls-1, O01916); Uncharacterized protein (F13D11.3, Q19388); CDP-diacylglycerol--glycerol-3-phosphate 3-phosphatidyltransferase (pgs-1, Q9BL79); Phosphatidate cytidylyltransferase (cdgs-1, P53439); Putative 1-acyl-sn-glycerol-3-phosphate acyltransferase acl-1 (acl-1, Q93841); Probable glycerol-3-phosphate acyltransferase, mitochondrial (acl-6, Q22949)

Metabolites
CDP-DG(18:3(6Z,9Z,12Z)/20:0); CDP-DG(20:3(8Z,11Z,14Z)/20:5(5Z,8Z,11Z,14Z,17Z)); CL(18:3(6Z,9Z,12Z)/20:0/20:3(8Z,11Z,14Z)/20:5(5Z,8Z,11Z,14Z,17Z)); Coenzyme A; Cytidine monophosphate; Cytidine triphosphate; Dihydroxyacetone phosphate; Eicosanoyl-CoA; Glycerol 3-phosphate; Hydrogen Ion; LPA(18:3(6Z,9Z,12Z)/0:0); NAD; NADH; PA(18:3(6Z,9Z,12Z)/20:0); PG(18:3(6Z,9Z,12Z)/20:0); PGP(18:3(6Z,9Z,12Z)/20:0); Phosphate; Pyrophosphate; Water; gamma-Linolenoyl-CoA